pyruvate fermentation to propanoate I in an organism or community that the file does not name
Subsystem of B_wexlerae (DriesClose/Validation-PaRMMoSaHN), a genome-scale metabolic model of an organism or community that the file does not name. It holds 8 reactions and 5 genes.

reaction | equation | compartment | EC | gene rule | PMID
rxn00678_c0: (S)-2-Methyl-3-oxopropanoyl-CoA:pyruvate carboxyltransferase | Pyruvate + D-methylmalonyl-CoA <=> Oxaloacetate + Propionyl-CoA | cytosol | 2.1.3.1 | KMAKEL_21525 | -
rxn00799_c0: (S)-malate hydro-lyase (fumarate-forming) | L-Malate <=> H2O + Fumarate | cytosol | 4.2.1.2 | KMAKEL_05965 | -
rxn08527_c0: fumarate reductase | Fumarate + Menaquinol 8 => Succinate + Menaquinone 8 | cytosol | 1.3.5.1 | (KMAKEL_05360 or KMAKEL_16890) and KMAKEL_10790 | -
rxn09272_c0: fumarate reductase complex (i.e. FRD, involved in anaerobic respiration, repressed in aerobic respiration) | Succinate + Ubiquinone-8 => Fumarate + Ubiquinol-8 | cytosol | 1.3.5.1 | KMAKEL_05360 or KMAKEL_16890 | -
rxn08528_c0: fumarate reductase | Fumarate + 2-Demethylmenaquinol 8 => Succinate + 2-Demethylmenaquinone 8 | cytosol | 1.3.5.1 | (KMAKEL_05360 or KMAKEL_16890) and KMAKEL_10790 | -
rxn09417_c0: Succinic dehydrogenase | Succinate + Ubiquinone-6 => Fumarate + Ubiquinol-6 | cytosol | 1.3.5.1 | KMAKEL_05360 or KMAKEL_16890 | -
rxn13706_c0: succinate dehydrogenase (menaquinol 7:0 proton) | Fumarate [cytosol] + mql7 [extracellular space] <=> Succinate [cytosol] + Menaquinone 7 [extracellular space] | several | 1.3.5.1 | (KMAKEL_05360 or KMAKEL_16890) and KMAKEL_10790 | -
rxn13707_c0: succinate dehydrogenase (methylmenaquinol 7: 0proton) | Fumarate [cytosol] + methymenaquinol 7 [extracellular space] => Succinate [cytosol] + methylmenaquinone 7 [extracellular space] | several | 1.3.5.1 | (KMAKEL_05360 or KMAKEL_16890) and KMAKEL_10790 | -